Oxidative phosphorylation - Acidithiobacillus sp. M4-SHS-6
KEGG pathway acms00190
Organism: Acidithiobacillus sp. M4-SHS-6 (Prokaryotes > Bacteria > other Pseudomonadota > Acidithiobacillus)
Genes are placed on KEGG's reference pathway by orthology. The organism may not use every step.
Only part of this genome's gene assignments is listed here.
Class: Metabolism > Energy metabolism

[Reactions]
Ubiquinone + NADH + H+ => Ubiquinol + NAD+. Ubiquinone + NADH + H+ + 4 H+ <=> Ubiquinol + NAD+ + 4 H+ (R11945, EC 7.1.1.2). Catalysed by NADH-quinone oxidoreductase subunit A: ACJU26_02330; NADH-quinone oxidoreductase subunit H: nuoH (ACJU26_00505), nuoH (ACJU26_02365); NADH-quinone oxidoreductase subunit I: nuoI (ACJU26_00510), nuoI (ACJU26_02370); NADH-quinone oxidoreductase subunit L: nuoL (ACJU26_00525), nuoL (ACJU26_02385); NADH-quinone oxidoreductase subunit M: ACJU26_02390.

[Other genes on the map]
ppk1 (ACJU26_07605): polyphosphate kinase [K00937; EC 2.7.4.1]
atpE (ACJU26_00175): F-type H+-transporting ATPase subunit c [K02110]
atpA (ACJU26_00190): F-type H+/Na+-transporting ATPase subunit alpha [K02111; EC 7.1.2.2, 7.2.2.1]
atpD (ACJU26_00200): F-type H+/Na+-transporting ATPase subunit beta [K02112; EC 7.1.2.2, 7.2.2.1]
atpG (ACJU26_00195): F-type H+-transporting ATPase subunit gamma [K02115]
ACJU26_02905: cbb3-type cytochrome c oxidase subunit I [K02298; EC 7.1.1.3]
ppk2 (ACJU26_07410): polyphosphate kinase [K22468; EC 2.7.4.34]

[Modules complete in this genome]
NADH:quinone oxidoreductase, prokaryotes (M00144)
F-type ATPase, prokaryotes and chloroplasts (M00157)
